A KEGG organism pathway
Organism: Listeria monocytogenes J1-220 (serotype 4b) (Prokaryotes > Bacteria > Bacilli > Listeria)
The steps and any description are KEGG's general ones. This genome's genes are matched to them by orthology.
Only part of this genome's gene assignments is listed here.

## Reactions
Lactoyl-CoA => (S)-Lactate. Lactoyl-CoA + Acetate <=> (S)-Lactate + Acetyl-CoA (R05508, EC 2.8.3.1). Catalysed by propionate CoA-transferase: LM1816_07988.
Acrylamide => Acrylic acid. Acrylic acid + Ammonia <=> Acrylamide + H2O (R05551, EC 3.5.1.4). Catalysed by amidase: LM1816_02012, LM1816_18530.
3-Vinylcatechol => 2-Hydroxy-6-oxoocta-2,4,7-trienoate. 3-Vinylcatechol + Oxygen <=> 2-Hydroxy-6-oxoocta-2,4,7-trienoate (R05404, EC 1.13.11.2). Catalysed by catechol 2,3-dioxygenase: LM1816_00110.
2-Phenylacetamide => Phenylacetic acid. 2-Phenylacetamide + H2O <=> Phenylacetic acid + Ammonia (R02540, EC 3.5.1.4). Catalysed by amidase: LM1816_02012, LM1816_18530.

This pathway is Styrene degradation - Listeria monocytogenes J1-220 (serotype 4b).
KEGG pathway lmoz00643
Class: Metabolism > Xenobiotics biodegradation and metabolism
